One subsystem of AGORA2 Bacillus cereus BAG3O 2, a genome-scale metabolic model of Bacillus cereus BAG3O 2, version 2.01: 15 reactions and 30 genes.

reaction | equation | compartment | EC | gene rule | PMID
acetyl-CoA C-acyltransferase (butanoyl-CoA) (r) | Acetyl-CoA + Butanoyl-CoA <=> 3-Oxohexanoyl-CoA + CoA | cytosol | 2.3.1.16 | IE1_RS01120 or (IE1_RS02705 or IE1_RS09625 or IE1_RS07670) or (WP_003313826.1 or WP_001206346.1 or IE1_RS02705 or WP_000552075.1 or IE1_RS07670 or IE1_RS09625 or WP_001077972.1) | -
acetyl-CoA C-acyltransferase (hexanoyl-CoA) (r) | Acetyl-CoA + Hexanoyl-CoA (n-C6:0CoA) <=> 3-Oxooctanoyl-CoA + CoA | cytosol | 2.3.1.16 | IE1_RS01120 or (IE1_RS07670 or IE1_RS09625 or IE1_RS02705) | -
acetyl-CoA C-acyltransferase (octanoyl-CoA) (r) | Acetyl-CoA + Octanoyl-CoA (n-C8:0CoA) <=> 3-Oxodecanoyl-CoA + CoA | cytosol | 2.3.1.16 | IE1_RS01120 or (IE1_RS07670 or IE1_RS09625 or IE1_RS02705) | -
acetyl-CoA C-acyltransferase (decanoyl-CoA) (r) | Acetyl-CoA + Decanoyl-CoA (n-C10:0CoA) <=> 3-Oxododecanoyl-CoA + CoA | cytosol | 2.3.1.16 | IE1_RS01120 or (IE1_RS02705 or IE1_RS09625 or IE1_RS07670) | -
acetyl-CoA C-acyltransferase (dodecanoyl-CoA) (r) | Acetyl-CoA + Dodecanoyl-CoA (n-C12:0CoA) <=> 3-Oxotetradecanoyl-CoA + CoA | cytosol | 2.3.1.16 | IE1_RS01120 or (IE1_RS09625 or IE1_RS07670 or IE1_RS02705) | -
acetyl-CoA C-acyltransferase (tetradecanoyl-CoA) (r) | Acetyl-CoA + Tetradecanoyl-CoA (n-C14:0CoA) <=> 3-oxopalmitoyl-CoA(4-) + CoA | cytosol | 2.3.1.16 | IE1_RS01120 or (IE1_RS07670 or IE1_RS09625 or IE1_RS02705) | -
O-Acylcarnitine acylhydrolase | H2O + O-Acylcarnitine <=> R total + L-Carnitine + H+ | cytosol | - | IE1_RS11260 | -
Acetyl Coenzyme A Carboxylase | Acetyl-CoA + ATP + Bicarbonate => ADP + H+ + Malonyl-CoA + phosphate | cytosol | 6.4.1.2 | WP_000486742.1 or (IE1_RS25400 or IE1_RS24960) | -
Malonyl Coenzyme A-Acp Transacylase | acyl carrier protein + Malonyl-CoA <=> CoA + Malonyl-[acyl-carrier protein] | cytosol | 2.3.1.85 | IE1_RS27530 or IE1_RS27665 or WP_000515911.1 or IE1_RS27690 or IE1_RS08540 | -
acetyl-[acyl-carrier-protein]: malonateS-[acyl-carrier-protein]transferase | Malonate + Acetyl-ACP <=> Acetate + Malonyl-[acyl-carrier protein] | cytosol | - | WP_000581388.1 | -
Acetyl Coenzyme A Acp Transacylase | acyl carrier protein + Acetyl-CoA <=> Acetyl-ACP + CoA | cytosol | 2.3.1.38 | (IE1_RS27565 or IE1_RS21935) and IE1_RS21940 | -
(3S)-3-Hydroxyacyl-CoA:NAD+ oxidoreductase | (S)-3-Hydroxyacyl-CoA + NAD+ <=> 3-Oxoacyl-CoA + H+ + NADH | cytosol | - | WP_000486368.1 or IE1_RS02700 | -
(3R)-3-Hydroxyacyl-CoA:NADP+ oxidoreductase | NADP+ + (R)-3-Hydroxyacyl-CoA <=> 3-Oxoacyl-CoA + H+ + NADPH | cytosol | - | IE1_RS21290 or WP_000250407.1 | -
(S)-3-Hydroxybutanoyl-CoA:NADP+ oxidoreductase | 3-Hydroxybutanoyl-CoA + NADP+ <=> Acetoacetyl-CoA + 2 H+ + NADPH | cytosol | - | IE1_RS01125 or WP_000538880.1 or WP_000473347.1 | -
Palmitoyl-CoA:retinol O-acyltransferase | O2 + Palmitoyl-CoA (n-C16:0CoA) + All-trans-Retinol => Retinyl Palmitate + CoA + H2O | cytosol | - | WP_000067225.1 or IE1_RS00910 | -

Genes: WP_000581388.1, IE1_RS01120, IE1_RS02705, IE1_RS09625, IE1_RS07670, WP_003313826.1, WP_001206346.1, WP_000552075.1, WP_001077972.1, IE1_RS11260, WP_000486742.1, IE1_RS25400, IE1_RS24960, IE1_RS27565, IE1_RS21935, IE1_RS21940, WP_000486368.1, IE1_RS02700, IE1_RS21290, WP_000250407.1, IE1_RS01125, WP_000538880.1, WP_000473347.1, IE1_RS27530, IE1_RS27665, WP_000515911.1, IE1_RS27690, IE1_RS08540, WP_000067225.1, IE1_RS00910

Subsystem: Fatty acid oxidation